flavin biosynthesis II (archaea) in an organism or community that the file does not name
Subsystem of 0_base (AuReMe/MeneVal), a genome-scale metabolic model of an organism or community that the file does not name. It holds 5 reactions and 5 genes.
The model file names no subsystems; reactions are grouped by the subsystem or pathway that their identifiers have in BiGG, VMH, KEGG or MetaCyc, so a group may be only a fragment of its pathway.

reaction | equation | compartment | EC | gene rule | PMID
DIOHBUTANONEPSYN-RXN: 3,4-dihydroxy-2-butanone 4-phosphate synthase | D-ribulose 5-phosphate => formate + 1-deoxy-L-glycero-tetrulose 4-phosphate + H+ | cytosol | - | c3795 | -
LUMAZINESYN-RXN: 6,7-dimethyl-8-ribityllumazine synthase | 1-deoxy-L-glycero-tetrulose 4-phosphate + 5-amino-6-(D-ribitylamino)uracil => H+ + 6,7-dimethyl-8-(1-D-ribityl)lumazine + phosphate + 2 H2O | cytosol | - | c0525 | -
RIBOFLAVIN-SYN-RXN: Riboflavin synthase alpha chain | H+ + 2 6,7-dimethyl-8-(1-D-ribityl)lumazine => 5-amino-6-(D-ribitylamino)uracil + riboflavin | cytosol | - | (c0525) or (c2056) | -
FADSYN-RXN: ATP:FMN adenylyltransferase | H+ + FMN + ATP <=> diphosphate + FAD | cytosol | - | c0029 | -
RXN-10058: 2,5-diamino-6-(5-phosphoribitylamino)pyrimidin-4(3H)-one deaminase | H2O + 2,5-diamino-6-(5-phospho-D-ribitylamino)pyrimidin-4(3H)-one + H+ => ammonium + 5-amino-6-(5-phospho-D-ribitylamino)uracil | cytosol | - | c0524 | -

Genes: c3795, c0029, c0525, c2056, c0524